One subsystem of LF_bin_16_pep (JianfengLiu1/Biohydrogen_GEMs_iMeta), a genome-scale metabolic model of an organism or community that the file does not name: 9 reactions and 7 genes.
The model file names no subsystems; reactions are grouped by the subsystem or pathway that their identifiers have in BiGG, VMH, KEGG or MetaCyc, so a group may be only a fragment of its pathway.

- ATP + Formate + 5,6,7,8-Tetrahydrofolate → 10-Formyltetrahydrofolate + ADP + Phosphate in the cytosol. Formate-tetrahydrofolate ligase (EC 6.3.4.3), encoded by LF_bin_16_GM000369 or LF_bin_16_GM001325.
- H2O + 5,10-Methenyltetrahydrofolate ⇌ 10-Formyltetrahydrofolate + H+ in the cytosol. Methenyltetrahydrofolate cyclohydrolase (EC 1.5.1.15, 3.5.4.9), encoded by LF_bin_16_GM000369 or LF_bin_16_GM001325 or LF_bin_16_GM001326.
- Glycine + NAD+ + 5,6,7,8-Tetrahydrofolate → CO2 + 5,10-Methylenetetrahydrofolate + NADH + Ammonium in the cytosol. Glycine Cleavage System (EC 1.4.4.2, 1.8.1.4, 2.1.2.10), encoded by LF_bin_16_GM001124 and LF_bin_16_GM001488.
- 5,10-Methylenetetrahydrofolate + NADP+ ⇌ 5,10-Methenyltetrahydrofolate + NADPH in the cytosol. Methylenetetrahydrofolate dehydrogenase (NADP) (EC 1.5.1.5), encoded by LF_bin_16_GM000369 or LF_bin_16_GM001325.
- 5,10-Methylenetetrahydrofolate + NAD+ → 5,10-Methenyltetrahydrofolate + NADH in the cytosol. Methylenetetrahydrofolate dehydrogenase  NAD (EC 1.5.1.15), encoded by LF_bin_16_GM001325.
- 2 H+ + 5,10-Methylenetetrahydrofolate + NADH → 5-Methyltetrahydrofolate + NAD+ in the cytosol. 5,10-methylenetetrahydrofolate reductase (NADH) (EC 1.5.1.20), encoded by LF_bin_16_GM001324.
- 2 H+ + 5,10-Methylenetetrahydrofolate + NADPH → 5-Methyltetrahydrofolate + NADP+ in the cytosol. 5 10 methylenetetrahydrofolatereductase  NADPH (EC 1.5.1.20), encoded by LF_bin_16_GM001324.
- 2 Amino 4 hydroxy 6 hydroxymethyl 7 8 dihydropteridine + ATP → 2 Amino 4 hydroxy 6 hydroxymethyl 7 8 dihydropteridine diphosphate + AMP + H+ in the cytosol. 2-amino-4-hydroxy-6-hydroxymethyldihydropteridine diphosphokinase, no gene assigned.
- 2 Amino 4 hydroxy 6 hydroxymethyl 7 8 dihydropteridine diphosphate + 4-Aminobenzoate → Dihydropteroate + Diphosphate in the cytosol. Dihydropteroate synthase (EC 2.5.1.15), encoded by LF_bin_16_GM001330.

Subsystem: Folate Metabolism